Water-water cycle in an organism or community that the file does not name (part 8 of 17)
Subsystem of Model Exported from COBRA Toolbox (emilpaulitz/PCM), a genome-scale metabolic model of an organism or community that the file does not name. It holds 8 reactions and 67 genes.

(continued) ATSah_0_CG11420 and ATSah_0_1G15510 and ATSah_0_1G42560 and ATSah_0_1G60130 and ATSah_0_1G70900 and ATSah_0_2G15380 and ATSah_0_2G30860 and ATSah_0_3G30240 and ATSah_0_3G46130 and ATSah_0_4G29200 and AtCg00070 and AtCg00080 and AtCg00220 and AtCg00270 and AtCg00300 and AtCg00550 and AtCg00560 and AtCg00570 and AtCg00580 and AtCg00690 and AtCg00700) or (ATSah_0_CG10560 and ATSah_0_CG10980 and ATSah_0_CG10990 and ATSah_0_CG11420 and ATSah_0_1G15510 and ATSah_0_1G42560 and ATSah_0_1G60130 and ATSah_0_1G70900 and ATSah_0_2G15380 and ATSah_0_2G30860 and ATSah_0_3G30240 and ATSah_0_3G46130 and ATSah_0_4G29200 and AtCg00070 and AtCg00080 and AtCg00220 and AtCg00270 and AtCg00300 and AtCg00550 and AtCg00560 and AtCg00570 and AtCg00580 and AtCg00690 and AtCg00700) or (ATSah_0_CG10560 and ATSah_0_CG10880 and ATSah_0_CG10890 and ATSah_0_CG11620 and ATSah_0_1G15510 and ATSah_0_1G42560 and ATSah_0_1G60130 and ATSah_0_1G70900 and ATSah_0_2G15380 and ATSah_0_2G30860 and ATSah_0_3G30240 and ATSah_0_3G46130 and ATSah_0_4G29200 and AtCg00070 and AtCg00080 and AtCg00220 and AtCg00270 and AtCg00300 and AtCg00550 and AtCg00560 and AtCg00570 and AtCg00580 and AtCg00690 and AtCg00700) or (ATSah_0_CG10620 and ATSah_0_CG10890 and ATSah_0_CG10980 and ATSah_0_CG11420 and ATSah_0_1G15510 and ATSah_0_1G42560 and ATSah_0_1G60130 and ATSah_0_1G70900 and ATSah_0_2G15380 and ATSah_0_2G30860 and ATSah_0_3G30240 and ATSah_0_3G46130 and ATSah_0_4G29200 and AtCg00070 and AtCg00080 and AtCg00220 and AtCg00270 and AtCg00300 and AtCg00550 and AtCg00560 and AtCg00570 and AtCg00580 and AtCg00690 and AtCg00700) or (ATSah_0_CG10620 and ATSah_0_CG10880 and ATSah_0_CG10990 and ATSah_0_CG11420 and ATSah_0_1G15510 and ATSah_0_1G42560 and ATSah_0_1G60130 and ATSah_0_1G70900 and ATSah_0_2G15380 and ATSah_0_2G30860 and ATSah_0_3G30240 and ATSah_0_3G46130 and ATSah_0_4G29200 and AtCg00070 and AtCg00080 and AtCg00220 and AtCg00270 and AtCg00300 and AtCg00550 and AtCg00560 and AtCg00570 and AtCg00580 and AtCg00690 and AtCg00700) or (ATSah_0_CG10210 and ATSah_0_CG10990 and ATSah_0_CG11090 and ATSah_0_CG11620 and ATSah_0_1G15510 and ATSah_0_1G42560 and ATSah_0_1G60130 and ATSah_0_1G70900 and ATSah_0_2G15380 and ATSah_0_2G30860 and ATSah_0_3G30240 and ATSah_0_3G46130 and ATSah_0_4G29200 and AtCg00070 and AtCg00080 and AtCg00220 and AtCg00270 and AtCg00300 and AtCg00550 and AtCg00560 and AtCg00570 and AtCg00580 and AtCg00690 and AtCg00700) or (ATSah_0_CG10210 and ATSah_0_CG10980 and ATSah_0_CG11100 and ATSah_0_CG11620 and ATSah_0_1G15510 and ATSah_0_1G42560 and ATSah_0_1G60130 and ATSah_0_1G70900 and ATSah_0_2G15380 and ATSah_0_2G30860 and ATSah_0_3G30240 and ATSah_0_3G46130 and ATSah_0_4G29200 and AtCg00070 and AtCg00080 and AtCg00220 and AtCg00270 and AtCg00300 and AtCg00550 and AtCg00560 and AtCg00570 and AtCg00580 and AtCg00690 and AtCg00700) or (ATSah_0_CG10480 and ATSah_0_CG10890 and ATSah_0_CG11090 and ATSah_0_CG11420 and ATSah_0_1G15510 and ATSah_0_1G42560 and ATSah_0_1G60130 and ATSah_0_1G70900 and ATSah_0_2G15380 and ATSah_0_2G30860 and ATSah_0_3G30240 and ATSah_0_3G46130 and ATSah_0_4G29200 and AtCg00070 and AtCg00080 and AtCg00220 and AtCg00270 and AtCg00300 and AtCg00550 and AtCg00560 and AtCg00570 and AtCg00580 and AtCg00690 and AtCg00700) or (ATSah_0_CG10480 and ATSah_0_CG10880 and ATSah_0_CG11100 and ATSah_0_CG11420 and ATSah_0_1G15510 and ATSah_0_1G42560 and ATSah_0_1G60130 and ATSah_0_1G70900 and ATSah_0_2G15380 and ATSah_0_2G30860 and ATSah_0_3G30240 and ATSah_0_3G46130 and ATSah_0_4G29200 and AtCg00070 and AtCg00080 and AtCg00220 and AtCg00270 and AtCg00300 and AtCg00550 and AtCg00560 and AtCg00570 and AtCg00580 and AtCg00690 and AtCg00700) or (ATSah_0_CG10480 and ATSah_0_CG10980 and ATSah_0_CG10990 and ATSah_0_CG11420 and ATSah_0_1G15510 and ATSah_0_1G42560 and ATSah_0_1G60130 and ATSah_0_1G70900 and ATSah_0_2G15380 and ATSah_0_2G30860 and ATSah_0_3G30240 and ATSah_0_3G46130 and ATSah_0_4G29200 and AtCg00070 and AtCg00080 and AtCg00220 and AtCg00270 and AtCg00300 and AtCg00550 and AtCg00560 and AtCg00570 and AtCg00580 and AtCg00690 and AtCg00700) or (ATSah_0_CG10480 and ATSah_0_CG10880 and ATSah_0_CG10890 and ATSah_0_CG11620 and ATSah_0_1G15510 and ATSah_0_1G42560 and ATSah_0_1G60130 and ATSah_0_1G70900 and ATSah_0_2G15380 and ATSah_0_2G30860 and ATSah_0_3G30240 and ATSah_0_3G46130 and ATSah_0_4G29200 and AtCg00070 and AtCg00080 and AtCg00220 and AtCg00270 and AtCg00300 and AtCg00550 and AtCg00560 and AtCg00570 and AtCg00580 and AtCg00690 and AtCg00700) or (ATSah_0_CG10660 and ATSah_0_CG10880 and ATSah_0_CG10890 and ATSah_0_CG11420 and ATSah_0_1G15510 and ATSah_0_1G42560 and ATSah_0_1G60130 and ATSah_0_1G70900 and ATSah_0_2G15380 and ATSah_0_2G30860 and ATSah_0_3G30240 and ATSah_0_3G46130 and ATSah_0_4G29200 and AtCg00070 and AtCg00080 and AtCg00220 and AtCg00270 and AtCg00300 and AtCg00550 and AtCg00560 and AtCg00570 and AtCg00580 and AtCg00690 and AtCg00700) or (ATSah_0_CG10560 and ATSah_0_CG10890 and ATSah_0_CG10980 and ATSah_0_CG11420 and ATSah_0_1G15510 and ATSah_0_1G42560 and ATSah_0_1G60130 and ATSah_0_1G70900 and ATSah_0_2G15380 and ATSah_0_2G30860 and ATSah_0_3G30240 and ATSah_0_3G46130 and ATSah_0_4G29200 and AtCg00070 and AtCg00080 and AtCg00220 and AtCg00270 and AtCg00300 and AtCg00550 and AtCg00560 and AtCg00570 and AtCg00580 and AtCg00690 and AtCg00700) or (ATSah_0_CG10560 and ATSah_0_CG10880 and ATSah_0_CG10990 and ATSah_0_CG11420 and ATSah_0_1G15510 and ATSah_0_1G42560 and ATSah_0_1G60130 and ATSah_0_1G70900 and ATSah_0_2G15380 and ATSah_0_2G30860 and ATSah_0_3G30240 and ATSah_0_3G46130 and ATSah_0_4G29200 and AtCg00070 and AtCg00080 and AtCg00220 and AtCg00270 and AtCg00300 and AtCg00550 and AtCg00560 and AtCg00570 and AtCg00580 and AtCg00690 and AtCg00700) or (ATSah_0_CG10210 and ATSah_0_CG11090 and ATSah_0_CG11100 and ATSah_0_CG11420 and ATSah_0_1G15510 and ATSah_0_1G42560 and ATSah_0_1G60130 and ATSah_0_1G70900 and ATSah_0_2G15380 and ATSah_0_2G30860 and ATSah_0_3G30240 and ATSah_0_3G46130 and ATSah_0_4G29200 and AtCg00070 and AtCg00080 and AtCg00220 and AtCg00270 and AtCg00300 and AtCg00550 and AtCg00560 and AtCg00570 and AtCg00580 and AtCg00690 and AtCg00700) or (ATSah_0_CG10620 and ATSah_0_CG10880 and ATSah_0_CG10890 and ATSah_0_CG11420 and ATSah_0_1G15510 and ATSah_0_1G42560 and ATSah_0_1G60130 and ATSah_0_1G70900 and ATSah_0_2G15380 and ATSah_0_2G30860 and ATSah_0_3G30240 and ATSah_0_3G46130 and ATSah_0_4G29200 and AtCg00070 and AtCg00080 and AtCg00220 and AtCg00270 and AtCg00300 and AtCg00550 and AtCg00560 and AtCg00570 and AtCg00580 and AtCg00690 and AtCg00700) or (ATSah_0_CG10210 and ATSah_0_CG10890 and ATSah_0_CG11090 and ATSah_0_CG11620 and ATSah_0_1G15510 and ATSah_0_1G42560 and ATSah_0_1G60130 and ATSah_0_1G70900 and ATSah_0_2G15380 and ATSah_0_2G30860 and ATSah_0_3G30240 and ATSah_0_3G46130 and ATSah_0_4G29200 and AtCg00070 and AtCg00080 and AtCg00220 and AtCg00270 and AtCg00300 and AtCg00550 and AtCg00560 and AtCg00570 and AtCg00580 and AtCg00690 and AtCg00700) or (ATSah_0_CG10210 and ATSah_0_CG10880 and ATSah_0_CG11100 and ATSah_0_CG11620 and ATSah_0_1G15510 and ATSah_0_1G42560 and ATSah_0_1G60130 and ATSah_0_1G70900 and ATSah_0_2G15380 and ATSah_0_2G30860 and ATSah_0_3G30240 and ATSah_0_3G46130 and ATSah_0_4G29200 and AtCg00070 and AtCg00080 and AtCg00220 and AtCg00270 and AtCg00300 and AtCg00550 and AtCg00560 and AtCg00570 and AtCg00580 and AtCg00690 and AtCg00700) or (ATSah_0_CG10210 and ATSah_0_CG10980 and ATSah_0_CG10990 and ATSah_0_CG11620 and ATSah_0_1G15510 and ATSah_0_1G42560 and ATSah_0_1G60130 and ATSah_0_1G70900 and ATSah_0_2G15380 and ATSah_0_2G30860 and ATSah_0_3G30240 and ATSah_0_3G46130 and ATSah_0_4G29200 and AtCg00070 and AtCg00080 and AtCg00220 and AtCg00270 and AtCg00300 and AtCg00550 and AtCg00560 and AtCg00570 and AtCg00580 and AtCg00690 and AtCg00700) or (ATSah_0_CG10480 and ATSah_0_CG10890 and ATSah_0_CG10980 and ATSah_0_CG11420 and ATSah_0_1G15510 and ATSah_0_1G42560 and ATSah_0_1G60130 and ATSah_0_1G70900 and ATSah_0_2G15380 and ATSah_0_2G30860 and ATSah_0_3G30240 and ATSah_0_3G46130 and ATSah_0_4G29200 and AtCg00070 and AtCg00080 and AtCg00220 and AtCg00270 and AtCg00300 and AtCg00550 and AtCg00560 and AtCg00570 and AtCg00580 and AtCg00690 and AtCg00700) or (ATSah_0_CG10480 and ATSah_0_CG10880 and ATSah_0_CG10990 and ATSah_0_CG11420 and ATSah_0_1G15510 and ATSah_0_1G42560 and ATSah_0_1G60130 and ATSah_0_1G70900 and ATSah_0_2G15380 and ATSah_0_2G30860 and ATSah_0_3G30240 and ATSah_0_3G46130 and ATSah_0_4G29200 and AtCg00070 and AtCg00080 and AtCg00220 and AtCg00270 and AtCg00300 and AtCg00550 and AtCg00560 and AtCg00570 and AtCg00580 and AtCg00690 and AtCg00700) or (ATSah_0_CG10560 and ATSah_0_CG10880 and ATSah_0_CG10890 and ATSah_0_CG11420 and ATSah_0_1G15510 and ATSah_0_1G42560 and ATSah_0_1G60130 and ATSah_0_1G70900 and ATSah_0_2G15380 and ATSah_0_2G30860 and ATSah_0_3G30240 and ATSah_0_3G46130 and ATSah_0_4G29200 and AtCg00070 and AtCg00080 and AtCg00220 and AtCg00270 and AtCg00300 and AtCg00550 and AtCg00560 and AtCg00570 and AtCg00580 and AtCg00690 and AtCg00700) or (ATSah_0_CG10210 and ATSah_0_CG10990 and ATSah_0_CG11090 and ATSah_0_CG11420 and ATSah_0_1G15510 and ATSah_0_1G42560 and ATSah_0_1G60130 and ATSah_0_1G70900 and ATSah_0_2G15380 and ATSah_0_2G30860 and ATSah_0_3G30240 and ATSah_0_3G46130 and ATSah_0_4G29200 and AtCg00070 and AtCg00080 and AtCg00220 and AtCg00270 and AtCg00300 and AtCg00550 and AtCg00560 and AtCg00570 and AtCg00580 and AtCg00690 and AtCg00700) or (ATSah_0_CG10210 and ATSah_0_CG10980 and ATSah_0_CG11100 and ATSah_0_CG11420 and ATSah_0_1G15510 and ATSah_0_1G42560 and ATSah_0_1G60130 and ATSah_0_1G70900 and ATSah_0_2G15380 and ATSah_0_2G30860 and ATSah_0_3G30240 and ATSah_0_3G46130 and ATSah_0_4G29200 and AtCg00070 and AtCg00080 and AtCg00220 and AtCg00270 and AtCg00300 and AtCg00550 and AtCg00560 and AtCg00570 and AtCg00580 and AtCg00690 and AtCg00700) or (ATSah_0_CG10210 and ATSah_0_CG10890 and ATSah_0_CG10980 and ATSah_0_CG11620 and ATSah_0_1G15510 and ATSah_0_1G42560 and ATSah_0_1G60130 and ATSah_0_1G70900 and ATSah_0_2G15380 and ATSah_0_2G30860 and ATSah_0_3G30240 and ATSah_0_3G46130 and ATSah_0_4G29200 and AtCg00070 and AtCg00080 and AtCg00220 and AtCg00270 and AtCg00300 and AtCg00550 and AtCg00560 and AtCg00570 and AtCg00580 and AtCg00690 and AtCg00700) or (ATSah_0_CG10210 and ATSah_0_CG10880 and ATSah_0_CG10990 and ATSah_0_CG11620 and ATSah_0_1G15510 and ATSah_0_1G42560 and ATSah_0_1G60130 and ATSah_0_1G70900 and ATSah_0_2G15380 and ATSah_0_2G30860 and ATSah_0_3G30240 and ATSah_0_3G46130 and ATSah_0_4G29200 and AtCg00070 and AtCg00080 and AtCg00220 and AtCg00270 and AtCg00300 and AtCg00550 and AtCg00560 and AtCg00570 and AtCg00580 and AtCg00690 and AtCg00700) or (ATSah_0_CG10480 and ATSah_0_CG10880 and ATSah_0_CG10890 and ATSah_0_CG11420 and ATSah_0_1G15510 and ATSah_0_1G42560 and ATSah_0_1G60130 and ATSah_0_1G70900 and ATSah_0_2G15380 and ATSah_0_2G30860 and ATSah_0_3G30240 and ATSah_0_3G46130 and ATSah_0_4G29200 and AtCg00070 and AtCg00080 and AtCg00220 and AtCg00270 and AtCg00300 and AtCg00550 and AtCg00560 and AtCg00570 and AtCg00580 and AtCg00690 and AtCg00700) or (ATSah_0_CG10210 and ATSah_0_CG10890 and ATSah_0_CG11090 and ATSah_0_CG11420 and ATSah_0_1G15510 and ATSah_0_1G42560 and ATSah_0_1G60130 and ATSah_0_1G70900 and ATSah_0_2G15380 and ATSah_0_2G30860 and ATSah_0_3G30240 and ATSah_0_3G46130 and ATSah_0_4G29200 and AtCg00070 and AtCg00080 and AtCg00220 and AtCg00270 and AtCg00300 and AtCg00550 and AtCg00560 and AtCg00570 and AtCg00580 and AtCg00690 and AtCg00700) or (ATSah_0_CG10210 and ATSah_0_CG10880 and ATSah_0_CG11100 and ATSah_0_CG11420 and ATSah_0_1G15510 and ATSah_0_1G42560 and ATSah_0_1G60130 and ATSah_0_1G70900 and ATSah_0_2G15380 and ATSah_0_2G30860 and ATSah_0_3G30240 and ATSah_0_3G46130 and ATSah_0_4G29200 and AtCg00070 and AtCg00080 and AtCg00220 and AtCg00270 and AtCg00300 and AtCg00550 and AtCg00560 and AtCg00570 and AtCg00580 and AtCg00690 and AtCg00700) or (ATSah_0_CG10210 and ATSah_0_CG10980 and ATSah_0_CG10990 and ATSah_0_CG11420 and ATSah_0_1G15510 and ATSah_0_1G42560 and ATSah_0_1G60130 and ATSah_0_1G70900 and ATSah_0_2G15380 and ATSah_0_2G30860 and ATSah_0_3G30240 and ATSah_0_3G46130 and ATSah_0_4G29200 and AtCg00070 and AtCg00080 and AtCg00220 and AtCg00270 and AtCg00300 and AtCg00550 and AtCg00560 and AtCg00570 and AtCg00580 and AtCg00690 and AtCg00700) or (ATSah_0_CG10210 and ATSah_0_CG10880 and ATSah_0_CG10890 and ATSah_0_CG11620 and ATSah_0_1G15510 and ATSah_0_1G42560 and ATSah_0_1G60130 and ATSah_0_1G70900 and ATSah_0_2G15380 and ATSah_0_2G30860 and ATSah_0_3G30240 and ATSah_0_3G46130 and ATSah_0_4G29200 and AtCg00070 and AtCg00080 and AtCg00220 and AtCg00270 and AtCg00300 and AtCg00550 and AtCg00560 and AtCg00570 and AtCg00580 and AtCg00690 and AtCg00700) or (ATSah_0_CG10210 and ATSah_0_CG10890 and ATSah_0_CG10980 and ATSah_0_CG11420 and ATSah_0_1G15510 and ATSah_0_1G42560 and ATSah_0_1G60130 and ATSah_0_1G70900 and ATSah_0_2G15380 and ATSah_0_2G30860 and ATSah_0_3G30240 and ATSah_0_3G46130 and ATSah_0_4G29200 and AtCg00070 and AtCg00080 and AtCg00220 and AtCg00270 and AtCg00300 and AtCg00550 and AtCg00560 and AtCg00570 and AtCg00580 and AtCg00690 and AtCg00700) or (ATSah_0_CG10210 and ATSah_0_CG10880 and ATSah_0_CG10990 and ATSah_0_CG11420 and ATSah_0_1G15510 and ATSah_0_1G42560 and ATSah_0_1G60130 and ATSah_0_1G70900 and ATSah_0_2G15380 and ATSah_0_2G30860 and ATSah_0_3G30240 and ATSah_0_3G46130 and ATSah_0_4G29200 and AtCg00070 and AtCg00080 and AtCg00220 and AtCg00270 and AtCg00300 and AtCg00550 and AtCg00560 and AtCg00570 and AtCg00580 and AtCg00690 and AtCg00700) or (ATSah_0_CG10210 and ATSah_0_CG10880 and ATSah_0_CG10890 and ATSah_0_CG11420 and ATSah_0_1G15510 and ATSah_0_1G42560 and ATSah_0_1G60130 and ATSah_0_1G70900 and ATSah_0_2G15380 and ATSah_0_2G30860 and ATSah_0_3G30240 and ATSah_0_3G46130 and ATSah_0_4G29200 and AtCg00070 and AtCg00080 and AtCg00220 and AtCg00270 and AtCg00300 and AtCg00550 and AtCg00560 and AtCg00570 and AtCg00580 and AtCg00690 and AtCg00700) or (ATSah_0_CG10340 and ATSah_0_CG10660 and ATSah_0_CG11090 and ATSah_0_CG11100 and ATSah_0_1G15510 and ATSah_0_1G42560 and ATSah_0_1G60130 and ATSah_0_1G70900 and ATSah_0_2G15380 and ATSah_0_2G30860 and ATSah_0_3G30240 and ATSah_0_3G46130 and ATSah_0_4G29200 and AtCg00070 and AtCg00080 and AtCg00220 and AtCg00270 and AtCg00300 and AtCg00550 and AtCg00560 and AtCg00570 and AtCg00580 and AtCg00690 and AtCg00700) or (ATSah_0_CG10340 and ATSah_0_CG10620 and ATSah_0_CG11090 and ATSah_0_CG11100 and ATSah_0_1G15510 and ATSah_0_1G42560 and ATSah_0_1G60130 and ATSah_0_1G70900 and ATSah_0_2G15380 and ATSah_0_2G30860 and ATSah_0_3G30240 and ATSah_0_3G46130 and ATSah_0_4G29200 and AtCg00070 and AtCg00080 and AtCg00220 and AtCg00270 and AtCg00300 and AtCg00550 and AtCg00560 and AtCg00570 and AtCg00580 and AtCg00690 and AtCg00700) or (ATSah_0_CG10340 and ATSah_0_CG10560 and ATSah_0_CG11090 and ATSah_0_CG11100 and ATSah_0_1G15510 and ATSah_0_1G42560 and ATSah_0_1G60130 and ATSah_0_1G70900 and ATSah_0_2G15380 and ATSah_0_2G30860 and ATSah_0_3G30240 and ATSah_0_3G46130 and ATSah_0_4G29200 and AtCg00070 and AtCg00080 and AtCg00220 and AtCg00270 and AtCg00300 and AtCg00550 and AtCg00560 and AtCg00570 and AtCg00580 and AtCg00690 and AtCg00700) or (ATSah_0_CG10340 and ATSah_0_CG10660 and ATSah_0_CG10990 and ATSah_0_CG11090 and ATSah_0_1G15510 and ATSah_0_1G42560 and ATSah_0_1G60130 and ATSah_0_1G70900 and ATSah_0_2G15380 and ATSah_0_2G30860 and ATSah_0_3G30240 and ATSah_0_3G46130 and ATSah_0_4G29200 and AtCg00070 and AtCg00080 and AtCg00220 and AtCg00270 and AtCg00300 and AtCg00550 and AtCg00560 and AtCg00570 and AtCg00580 and AtCg00690 and AtCg00700) or (ATSah_0_CG10340 and ATSah_0_CG10660 and ATSah_0_CG10980 and ATSah_0_CG11100 and ATSah_0_1G15510 and ATSah_0_1G42560 and ATSah_0_1G60130 and ATSah_0_1G70900 and ATSah_0_2G15380 and ATSah_0_2G30860 and ATSah_0_3G30240 and ATSah_0_3G46130 and ATSah_0_4G29200 and AtCg00070 and AtCg00080 and AtCg00220 and AtCg00270 and AtCg00300 and AtCg00550 and AtCg00560 and AtCg00570 and AtCg00580 and AtCg00690 and AtCg00700) or (ATSah_0_CG10340 and ATSah_0_CG10620 and ATSah_0_CG10990 and ATSah_0_CG11090 and ATSah_0_1G15510 and ATSah_0_1G42560 and ATSah_0_1G60130 and ATSah_0_1G70900 and ATSah_0_2G15380 and ATSah_0_2G30860 and ATSah_0_3G30240 and ATSah_0_3G46130 and ATSah_0_4G29200 and AtCg00070 and AtCg00080 and AtCg00220 and AtCg00270 and AtCg00300 and AtCg00550 and AtCg00560 and AtCg00570 and AtCg00580 and AtCg00690 and AtCg00700) or (ATSah_0_CG10340 and ATSah_0_CG10620 and ATSah_0_CG10980 and ATSah_0_CG11100 and ATSah_0_1G15510 and ATSah_0_1G42560 and ATSah_0_1G60130 and ATSah_0_1G70900 and ATSah_0_2G15380 and ATSah_0_2G30860 and ATSah_0_3G30240 and ATSah_0_3G46130 and ATSah_0_4G29200 and AtCg00070 and AtCg00080 and AtCg00220 and AtCg00270 and AtCg00300 and AtCg00550 and AtCg00560 and AtCg00570 and AtCg00580 and AtCg00690 and AtCg00700) or (ATSah_0_CG10340 and ATSah_0_CG10480 and ATSah_0_CG11090 and ATSah_0_CG11100 and ATSah_0_1G15510 and ATSah_0_1G42560 and ATSah_0_1G60130 and ATSah_0_1G70900 and ATSah_0_2G15380 and ATSah_0_2G30860 and ATSah_0_3G30240 and ATSah_0_3G46130 and ATSah_0_4G29200 and AtCg00070 and AtCg00080 and AtCg00220 and AtCg00270 and AtCg00300 and AtCg00550 and AtCg00560 and AtCg00570 and AtCg00580 and AtCg00690 and AtCg00700) or (ATSah_0_CG10150 and ATSah_0_CG10660 and ATSah_0_CG11090 and ATSah_0_CG11100 and ATSah_0_1G15510 and ATSah_0_1G42560 and ATSah_0_1G60130 and ATSah_0_1G70900 and ATSah_0_2G15380 and ATSah_0_2G30860 and ATSah_0_3G30240 and ATSah_0_3G46130 and ATSah_0_4G29200 and AtCg00070 and AtCg00080 and AtCg00220 and AtCg00270 and AtCg00300 and AtCg00550 and AtCg00560 and AtCg00570 and AtCg00580 and AtCg00690 and AtCg00700) or (ATSah_0_CG10340 and ATSah_0_CG10660 and ATSah_0_CG10890 and ATSah_0_CG11090 and ATSah_0_1G15510 and ATSah_0_1G42560 and ATSah_0_1G60130 and ATSah_0_1G70900 and ATSah_0_2G15380 and ATSah_0_2G30860 and ATSah_0_3G30240 and ATSah_0_3G46130 and ATSah_0_4G29200 and AtCg00070 and AtCg00080 and AtCg00220 and AtCg00270 and AtCg00300 and AtCg00550 and AtCg00560 and AtCg00570 and AtCg00580 and AtCg00690 and AtCg00700) or (ATSah_0_CG10340 and ATSah_0_CG10660 and ATSah_0_CG10880 and ATSah_0_CG11100 and ATSah_0_1G15510 and ATSah_0_1G42560 and ATSah_0_1G60130 and ATSah_0_1G70900 and ATSah_0_2G15380 and ATSah_0_2G30860 and ATSah_0_3G30240 and ATSah_0_3G46130 and ATSah_0_4G29200 and AtCg00070 and AtCg00080 and AtCg00220 and AtCg00270 and AtCg00300 and AtCg00550 and AtCg00560 and AtCg00570 and AtCg00580 and AtCg00690 and AtCg00700) or (ATSah_0_CG10340 and ATSah_0_CG10560 and ATSah_0_CG10990 and ATSah_0_CG11090 and ATSah_0_1G15510 and ATSah_0_1G42560 and ATSah_0_1G60130 and ATSah_0_1G70900 and ATSah_0_2G15380 and ATSah_0_2G30860 and ATSah_0_3G30240 and ATSah_0_3G46130 and ATSah_0_4G29200 and AtCg00070 and AtCg00080 and AtCg00220 and AtCg00270 and AtCg00300 and AtCg00550 and AtCg00560 and AtCg00570 and AtCg00580 and AtCg00690 and AtCg00700) or (ATSah_0_CG10340 and ATSah_0_CG10560 and ATSah_0_CG10980 and ATSah_0_CG11100 and ATSah_0_1G15510 and ATSah_0_1G42560 and ATSah_0_1G60130 and ATSah_0_1G70900 and ATSah_0_2G15380 and ATSah_0_2G30860 and ATSah_0_3G30240 and ATSah_0_3G46130 and ATSah_0_4G29200 and AtCg00070 and AtCg00080 and AtCg00220 and AtCg00270 and AtCg00300 and AtCg00550 and AtCg00560 and AtCg00570 and AtCg00580 and AtCg00690 and AtCg00700) or (ATSah_0_CG10340 and ATSah_0_CG10660 and ATSah_0_CG10980 and ATSah_0_CG10990 and ATSah_0_1G15510 and ATSah_0_1G42560 and ATSah_0_1G60130 and ATSah_0_1G70900 and ATSah_0_2G15380 and ATSah_0_2G30860 and ATSah_0_3G30240 and ATSah_0_3G46130 and ATSah_0_4G29200 and AtCg00070 and AtCg00080 and AtCg00220 and AtCg00270 and AtCg00300 and AtCg00550 and AtCg00560 and AtCg00570 and AtCg00580 and AtCg00690 and AtCg00700) or (ATSah_0_CG10150 and ATSah_0_CG10620 and ATSah_0_CG11090 and ATSah_0_CG11100 and ATSah_0_1G15510 and ATSah_0_1G42560 and ATSah_0_1G60130 and ATSah_0_1G70900 and ATSah_0_2G15380 and ATSah_0_2G30860 and ATSah_0_3G30240 and ATSah_0_3G46130 and ATSah_0_4G29200 and AtCg00070 and AtCg00080 and AtCg00220 and AtCg00270 and AtCg00300 and AtCg00550 and AtCg00560 and AtCg00570 and AtCg00580 and AtCg00690 and AtCg00700) or (ATSah_0_CG10340 and ATSah_0_CG10620 and ATSah_0_CG10890 and ATSah_0_CG11090 and ATSah_0_1G15510 and ATSah_0_1G42560 and ATSah_0_1G60130 and ATSah_0_1G70900 and ATSah_0_2G15380 and ATSah_0_2G30860 and ATSah_0_3G30240 and ATSah_0_3G46130 and ATSah_0_4G29200 and AtCg00070 and AtCg00080 and AtCg00220 and AtCg00270 and AtCg00300 and AtCg00550 and AtCg00560 and AtCg00570 and AtCg00580 and AtCg00690 and AtCg00700) or (ATSah_0_CG10340 and ATSah_0_CG10620 and ATSah_0_CG10880 and ATSah_0_CG11100 and ATSah_0_1G15510 and ATSah_0_1G42560 and ATSah_0_1G60130 and ATSah_0_1G70900 and ATSah_0_2G15380 and ATSah_0_2G30860 and ATSah_0_3G30240 and ATSah_0_3G46130 and ATSah_0_4G29200 and AtCg00070 and AtCg00080 and AtCg00220 and AtCg00270 and AtCg00300 and AtCg00550 and AtCg00560 and AtCg00570 and AtCg00580 and AtCg00690 and AtCg00700) or (ATSah_0_CG10340 and ATSah_0_CG10620 and ATSah_0_CG10980 and ATSah_0_CG10990 and ATSah_0_1G15510 and ATSah_0_1G42560 and ATSah_0_1G60130 and ATSah_0_1G70900 and ATSah_0_2G15380 and ATSah_0_2G30860 and ATSah_0_3G30240 and ATSah_0_3G46130 and ATSah_0_4G29200 and AtCg00070 and AtCg00080 and AtCg00220 and AtCg00270 and AtCg00300 and AtCg00550 and AtCg00560 and AtCg00570 and AtCg00580 and AtCg00690 and AtCg00700) or (ATSah_0_CG10340 and ATSah_0_CG10480 and ATSah_0_CG10990 and ATSah_0_CG11090 and ATSah_0_1G15510 and ATSah_0_1G42560 and ATSah_0_1G60130 and ATSah_0_1G70900 and ATSah_0_2G15380 and ATSah_0_2G30860 and ATSah_0_3G30240 and ATSah_0_3G46130 and ATSah_0_4G29200 and AtCg00070 and AtCg00080 and AtCg00220 and AtCg00270 and AtCg00300 and AtCg00550 and AtCg00560 and AtCg00570 and AtCg00580 and AtCg00690 and AtCg00700) or (ATSah_0_CG10340 and ATSah_0_CG10480 and ATSah_0_CG10980 and ATSah_0_CG11100 and ATSah_0_1G15510 and ATSah_0_1G42560 and ATSah_0_1G60130 and ATSah_0_1G70900 and ATSah_0_2G15380 and ATSah_0_2G30860 and ATSah_0_3G30240 and ATSah_0_3G46130 and ATSah_0_4G29200 and AtCg00070 and AtCg00080 and AtCg00220 and AtCg00270 and AtCg00300 and AtCg00550 and AtCg00560 and AtCg00570 and AtCg00580 and AtCg00690 and AtCg00700) or (ATSah_0_CG10150 and ATSah_0_CG10560 and ATSah_0_CG11090 and ATSah_0_CG11100 and ATSah_0_1G15510 and ATSah_0_1G42560 and ATSah_0_1G60130 and ATSah_0_1G70900 and ATSah_0_2G15380 and ATSah_0_2G30860 and ATSah_0_3G30240 and ATSah_0_3G46130 and ATSah_0_4G29200 and AtCg00070 and AtCg00080 and AtCg00220 and AtCg00270 and AtCg00300 and AtCg00550 and AtCg00560 and AtCg00570 and AtCg00580 and AtCg00690 and AtCg00700) or (ATSah_0_CG10150 and ATSah_0_CG10660 and ATSah_0_CG10990 and ATSah_0_CG11090 and ATSah_0_1G15510 and ATSah_0_1G42560 and ATSah_0_1G60130 and ATSah_0_1G70900 and ATSah_0_2G15380 and ATSah_0_2G30860 and ATSah_0_3G30240 and ATSah_0_3G46130 and ATSah_0_4G29200 and AtCg00070 and AtCg00080 and AtCg00220 and AtCg00270 and AtCg00300 and AtCg00550 and AtCg00560 and AtCg00570 and AtCg00580 and AtCg00690 and AtCg00700) or (ATSah_0_CG10150 and ATSah_0_CG10660 and ATSah_0_CG10980 and ATSah_0_CG11100 and ATSah_0_1G15510 and ATSah_0_1G42560 and ATSah_0_1G60130 and ATSah_0_1G70900 and ATSah_0_2G15380 and ATSah_0_2G30860 and ATSah_0_3G30240 and ATSah_0_3G46130 and ATSah_0_4G29200 and AtCg00070 and AtCg00080 and AtCg00220 and AtCg00270 and AtCg00300 and AtCg00550 and AtCg00560 and AtCg00570 and AtCg00580 and AtCg00690 and AtCg00700) or (ATSah_0_CG10040 and ATSah_0_CG10660 and ATSah_0_CG11090 and ATSah_0_CG11100 and ATSah_0_1G15510 and ATSah_0_1G42560 and ATSah_0_1G60130 and ATSah_0_1G70900 and ATSah_0_2G15380 and ATSah_0_2G30860 and ATSah_0_3G30240 and ATSah_0_3G46130 and ATSah_0_4G29200 and AtCg00070 and AtCg00080 and AtCg00220 and AtCg00270 and AtCg00300 and AtCg00550 and AtCg00560 and AtCg00570 and AtCg00580 and AtCg00690 and AtCg00700) or (ATSah_0_CG10340 and ATSah_0_CG10560 and ATSah_0_CG10890 and ATSah_0_CG11090 and ATSah_0_1G15510 and ATSah_0_1G42560 and ATSah_0_1G60130 and ATSah_0_1G70900 and ATSah_0_2G15380 and ATSah_0_2G30860 and ATSah_0_3G30240 and ATSah_0_3G46130 and ATSah_0_4G29200 and AtCg00070 and AtCg00080 and AtCg00220 and AtCg00270 and AtCg00300 and AtCg00550 and AtCg00560 and AtCg00570 and AtCg00580 and AtCg00690 and AtCg00700) or (ATSah_0_CG10340 and ATSah_0_CG10560 and ATSah_0_CG10880 and ATSah_0_CG11100 and ATSah_0_1G15510 and ATSah_0_1G42560 and ATSah_0_1G60130 and ATSah_0_1G70900 and ATSah_0_2G15380 and ATSah_0_2G30860 and ATSah_0_3G30240 and ATSah_0_3G46130 and ATSah_0_4G29200 and AtCg00070 and AtCg00080 and AtCg00220 and AtCg00270 and AtCg00300 and AtCg00550 and AtCg00560 and AtCg00570 and AtCg00580 and AtCg00690 and AtCg00700) or (ATSah_0_CG10340 and ATSah_0_CG10660 and ATSah_0_CG10890 and ATSah_0_CG10980 and ATSah_0_1G15510 and ATSah_0_1G42560 and ATSah_0_1G60130 and ATSah_0_1G70900 and ATSah_0_2G15380 and ATSah_0_2G30860 and ATSah_0_3G30240 and ATSah_0_3G46130 and ATSah_0_4G29200 and AtCg00070 and AtCg00080 and AtCg00220 and AtCg00270 and AtCg00300 and AtCg00550 and AtCg00560 and AtCg00570 and AtCg00580 and AtCg00690 and AtCg00700) or (ATSah_0_CG10340 and ATSah_0_CG10660 and ATSah_0_CG10880 and ATSah_0_CG10990 and ATSah_0_1G15510 and ATSah_0_1G42560 and ATSah_0_1G60130 and ATSah_0_1G70900 and ATSah_0_2G15380 and ATSah_0_2G30860 and ATSah_0_3G30240 and ATSah_0_3G46130 and ATSah_0_4G29200 and AtCg00070 and AtCg00080 and AtCg00220 and AtCg00270 and AtCg00300 and AtCg00550 and AtCg00560 and AtCg00570 and AtCg00580 and AtCg00690 and AtCg00700) or (ATSah_0_CG10340 and ATSah_0_CG10560 and ATSah_0_CG10980 and ATSah_0_CG10990 and ATSah_0_1G15510 and ATSah_0_1G42560 and ATSah_0_1G60130 and ATSah_0_1G70900 and ATSah_0_2G15380 and ATSah_0_2G30860 and ATSah_0_3G30240 and ATSah_0_3G46130 and ATSah_0_4G29200 and AtCg00070 and AtCg00080 and AtCg00220 and AtCg00270 and AtCg00300 and AtCg00550 and AtCg00560 and AtCg00570 and AtCg00580 and AtCg00690 and AtCg00700) or (ATSah_0_CG10150 and ATSah_0_CG10620 and ATSah_0_CG10990 and ATSah_0_CG11090 and ATSah_0_1G15510 and ATSah_0_1G42560 and ATSah_0_1G60130 and ATSah_0_1G70900 and ATSah_0_2G15380 and ATSah_0_2G30860 and ATSah_0_3G30240 and ATSah_0_3G46130 and ATSah_0_4G29200 and AtCg00070 and AtCg00080 and AtCg00220 and AtCg00270 and AtCg00300 and AtCg00550 and AtCg00560 and AtCg00570 and AtCg00580 and AtCg00690 and AtCg00700) or (ATSah_0_CG10150 and ATSah_0_CG10620 and ATSah_0_CG10980 and ATSah_0_CG11100 and ATSah_0_1G15510 and ATSah_0_1G42560 and ATSah_0_1G60130 and ATSah_0_1G70900 and ATSah_0_2G15380 and ATSah_0_2G30860 and ATSah_0_3G30240 and ATSah_0_3G46130 and ATSah_0_4G29200 and AtCg00070 and AtCg00080 and AtCg00220 and AtCg00270 and AtCg00300 and AtCg00550 and AtCg00560 and AtCg00570 and AtCg00580 and AtCg00690 and AtCg00700) or (ATSah_0_CG10040 and ATSah_0_CG10620 and ATSah_0_CG11090 and ATSah_0_CG11100 and ATSah_0_1G15510 and ATSah_0_1G42560 and ATSah_0_1G60130 and ATSah_0_1G70900 and ATSah_0_2G15380 and ATSah_0_2G30860 and ATSah_0_3G30240 and ATSah_0_3G46130 and ATSah_0_4G29200 and AtCg00070 and AtCg00080 and AtCg00220 and AtCg00270 and AtCg00300 and AtCg00550 and AtCg00560 and AtCg00570 and AtCg00580 and AtCg00690 and AtCg00700) or (ATSah_0_CG10340 and ATSah_0_CG10620 and ATSah_0_CG10890 and ATSah_0_CG10980 and ATSah_0_1G15510 and ATSah_0_1G42560 and ATSah_0_1G60130 and ATSah_0_1G70900 and ATSah_0_2G15380 and ATSah_0_2G30860 and ATSah_0_3G30240 and ATSah_0_3G46130 and ATSah_0_4G29200 and AtCg00070 and AtCg00080 and AtCg00220 and AtCg00270 and AtCg00300 and AtCg00550 and AtCg00560 and AtCg00570 and AtCg00580 and AtCg00690 and AtCg00700) or (ATSah_0_CG10340 and ATSah_0_CG10620 and ATSah_0_CG10880 and ATSah_0_CG10990 and ATSah_0_1G15510 and ATSah_0_1G42560 and ATSah_0_1G60130 and ATSah_0_1G70900 and ATSah_0_2G15380 and ATSah_0_2G30860 and ATSah_0_3G30240 and ATSah_0_3G46130 and ATSah_0_4G29200 and AtCg00070 and AtCg00080 and AtCg00220 and AtCg00270 and AtCg00300 and AtCg00550 and AtCg00560 and AtCg00570 and AtCg00580 and AtCg00690 and AtCg00700) or (ATSah_0_CG10150 and ATSah_0_CG10480 and ATSah_0_CG11090 and ATSah_0_CG11100 and ATSah_0_1G15510 and ATSah_0_1G42560 and ATSah_0_1G60130 and ATSah_0_1G70900 and ATSah_0_2G15380 and ATSah_0_2G30860 and ATSah_0_3G30240 and ATSah_0_3G46130 and ATSah_0_4G29200 and AtCg00070 and AtCg00080 and AtCg00220 and AtCg00270 and AtCg00300 and AtCg00550 and AtCg00560 and AtCg00570 and AtCg00580 and AtCg00690 and AtCg00700) or (ATSah_0_CG10340 and ATSah_0_CG10480 and ATSah_0_CG10890 and ATSah_0_CG11090 and ATSah_0_1G15510 and ATSah_0_1G42560 and ATSah_0_1G60130 and ATSah_0_1G70900 and ATSah_0_2G15380 and ATSah_0_2G30860 and ATSah_0_3G30240 and ATSah_0_3G46130 and ATSah_0_4G29200 and AtCg00070 and AtCg00080 and AtCg00220 and AtCg00270 and AtCg00300 and AtCg00550 and AtCg00560 and AtCg00570 and AtCg00580 and AtCg00690 and AtCg00700) or (ATSah_0_CG10340 and ATSah_0_CG10480 and ATSah_0_CG10880 and ATSah_0_CG11100 and ATSah_0_1G15510 and ATSah_0_1G42560 and ATSah_0_1G60130 and ATSah_0_1G70900 and ATSah_0_2G15380 and ATSah_0_2G30860 and ATSah_0_3G30240 and ATSah_0_3G46130 and ATSah_0_4G29200 and AtCg00070 and AtCg00080 and AtCg00220 and AtCg00270 and AtCg00300 and AtCg00550 and AtCg00560 and AtCg00570 and AtCg00580 and AtCg00690 and AtCg00700) or (ATSah_0_CG10340 and ATSah_0_CG10480 and ATSah_0_CG10980 and ATSah_0_CG10990 and ATSah_0_1G15510 and ATSah_0_1G42560 and ATSah_0_1G60130 and ATSah_0_1G70900 and ATSah_0_2G15380 and ATSah_0_2G30860 and ATSah_0_3G30240 and ATSah_0_3G46130 and ATSah_0_4G29200 and AtCg00070 and AtCg00080 and AtCg00220 and AtCg00270 and AtCg00300 and AtCg00550 and AtCg00560 and AtCg00570 and AtCg00580 and AtCg00690 and AtCg00700) or (ATSah_0_CG10150 and ATSah_0_CG10660 and ATSah_0_CG10890 and ATSah_0_CG11090 and ATSah_0_1G15510 and ATSah_0_1G42560 and ATSah_0_1G60130 and ATSah_0_1G70900 and